One subsystem of Model Exported from COBRA Toolbox (emilpaulitz/PCM), a genome-scale metabolic model of an organism or community that the file does not name: 29 reactions and 28 genes.

1. chlorophyllide-a:NADP+ oxidoreductase, EC 1.3.1.75
   NADPH + Divinyl chlorophyllide a <-> NADP+ + H+, proton + Chlorophyllide a  (chloroplast)
   Genes: ATYo_0_5G26240

2. Chlorophyllide-a:NADP+ 7,8-oxidoreductase, EC 1.3.1.33
   NADP+ + Chlorophyllide a <-> NADPH + H+, proton + Protochlorophyllide  (chloroplast)
   Genes: ATYo_0_4G34810 or ATYo_0_5G53010

3. L-glutamate-semialdehyde: NADP+ oxidoreductase(L-glutamyl-tRNA(Glu)-forming), EC 1.2.1.70
   NADPH + H+, proton + L-Glutamyl-tRNA(Glu) <-> NADP+ + tRNA(Glu) + S-4-Amino-5-oxopentanoate  (chloroplast)

4. (S)-4-Amino-5-oxopentanoate 4,5-aminomutase, EC 5.4.3.8
   S-4-Amino-5-oxopentanoate -> 5-Aminolevulinate  (chloroplast)
   Genes: ATYo_0_3G44060 or ATYo_0_5G62080

5. porphobilinogen synthase, EC 4.2.1.24
   2 5-Aminolevulinate -> 2 H2O, water + H+, proton + Porphobilinogen  (chloroplast)
   Genes: ATYo_0_1G62410

6. uroporphyrinogen I synthetase d0, EC 2.5.1.61
   H2O, water + 4 Porphobilinogen -> 4 Ammonia + Hydroxymethylbilane  (chloroplast)
   Genes: ATYo_0_5G16900

7. URO-synthase_d0, EC 4.2.1.75
   Hydroxymethylbilane <-> H2O, water + Uroporphyrinogen_III  (chloroplast)
   Genes: ATYo_0_2G25620

8. Mg-protoporphyrin IX magnesio-lyase d0, EC 6.6.1.1
   H2O, water + Adenosine 5-triphosphate + Magnesium_cation + Protoporphyrin <-> Adenosine 5-diphosphate + Orthophosphate + 3 H+, proton + Magnesium_protoporphyrin  (chloroplast)
   Genes: (ATYo_0_1G17490 and ATYo_0_4G26040 and ATYo_0_5G21380) or (ATYo_0_1G17490 and ATYo_0_5G21380 and ATYo_0_5G45060)

9. chlorophyllide-a:NADP+ 7,8-oxidoreductase, EC 1.3.1.33
   NADP+ + Divinyl chlorophyllide a <-> NADPH + 3 H+, proton + Divinylprotochlorophyllide  (chloroplast)
   Genes: ATYo_0_4G34810 or ATYo_0_5G53010

10. chlorophyllide-a:NADP+ oxidoreductase, EC 1.3.1.75
   NADPH + H+, proton + Divinylprotochlorophyllide -> NADP+ + Protochlorophyllide  (chloroplast)
   Genes: ATYo_0_5G26240

11. chlorophyllide-a,NADPH:oxygen 7(1)-oxidoreductase (hydroxylating), EC 1.14.13.122
   NADPH + O2, oxygen + H+, proton + Chlorophyllide a -> H2O, water + NADP+ + 7(1)-Hydroxychlorophyllide_a  (chloroplast)
   Genes: ATYo_0_1G42870

12. Fe(II):oxygen oxidoreductase;, EC 1.16.3.1
   O2, oxygen + 4 H+, proton + 4 Fe2+ <-> 2 H2O, water + 4 Fe3+  (chloroplast)
   Genes: At2g40300 or At3g11050 or At3g56090 or At5g01600

13. 7(1)-hydroxychlorophyllide-a,NADPH:oxygen 7(1)-oxidoreductase, EC 1.14.13.122
   NADPH + O2, oxygen + H+, proton + 7(1)-Hydroxychlorophyllide_a -> 2 H2O, water + NADP+ + Chlorophyllide_b  (chloroplast)
   Genes: ATYo_0_1G42870

14. chlorophyll synthase, EC 2.5.1.62
   2 H+, proton + [PR010401] Phytyl_diphosphate + Chlorophyllide_b <-> Diphosphate, Pyrophosphate + [PR010401] Chlorophyll_b  (chloroplast)
   Genes: ATYo_0_3G46980

15. chlorophyll synthase, EC 2.5.1.62
   H+, proton + Chlorophyllide a + [PR010401] Phytyl_diphosphate <-> Diphosphate, Pyrophosphate + [PR010401] Chlorophyll_a  (chloroplast)
   Genes: ATYo_0_3G46980

16. chlorophyllide b reductase d0, EC 1.1.1.294
   NAD+ + 7(1)-Hydroxychlorophyll_a <-> NADH + [PR010401] Chlorophyll_b  (chloroplast)
   Genes: ATYo_0_5G13660

17. chlorophyllide b reductase d0, EC 1.1.1.294
   NADP+ + 7(1)-Hydroxychlorophyll_a <-> NADPH + [PR010401] Chlorophyll_b  (chloroplast)
   Genes: ATYo_0_5G13660

18. chlorophyllide b reductase d0, EC 1.1.1.294
   NAD+ + 7(1)-Hydroxychlorophyllide_a <-> NADH + H+, proton + Chlorophyllide_b  (chloroplast)
   Genes: ATYo_0_5G13660

19. chlorophyllide-a oxygenase, EC 1.14.13.122
   2 NADPH + 2 O2, oxygen + 2 H+, proton + Chlorophyllide a -> 3 H2O, water + 2 NADP+ + Chlorophyllide_b  (chloroplast)
   Genes: ATYo_0_1G42870

20. chlorophyllide b reductase d0, EC 1.1.1.294
   NADP+ + 7(1)-Hydroxychlorophyllide_a <-> NADPH + H+, proton + Chlorophyllide_b  (chloroplast)
   Genes: ATYo_0_5G13660

21. uroporphyrinogen III decarboxylase d0, EC 4.1.1.37
   4 H+, proton + Uroporphyrinogen_III -> 4 CO2, carbon dioxide + Coproporphyrinogen_III  (chloroplast)
   Genes: ATYo_0_2G38930 or ATYo_0_3G23980

22. coproporphyrinogen III oxidase d0, EC 1.3.3.3
   O2, oxygen + 2 H+, proton + Coproporphyrinogen_III -> 2 H2O, water + 2 CO2, carbon dioxide + Protoporphyrinogen_IX  (chloroplast)
   Genes: ATYo_0_1G12460 or ATYo_0_4G13420

23. protoporphyrinogen-IX:oxygen oxidoreductase, EC 1.3.3.4
   3 O2, oxygen + Protoporphyrinogen_IX -> 3 Hydrogen peroxide + Protoporphyrin  (chloroplast)
   Genes: ATYo_0_4G11830

24. protoheme ferro-lyase (protoporphyrin-forming), EC 4.98.1.1
   Protoporphyrin + Fe2+ <-> 2 H+, proton + Heme  (chloroplast)
   Genes: At2g30390 or At5g26030

25. magnesium-protoporphyrin IX monomethyl ester (oxidative) cyclase, EC 1.14.13.81
   NADPH + O2, oxygen + H+, proton + Magnesium protoporphyrin monomethyl ester -> H2O, water + NADP+ + 13(1)-Hydroxy-magnesium-protoporphyrin IX 13-monomethyl ester  (chloroplast)
   Genes: ATYo_0_3G51850

26. magnesium-protoporphyrin IX monomethyl ester (oxidative) cyclase, EC 1.14.13.81
   NADPH + O2, oxygen + H+, proton + 13(1)-Hydroxy-magnesium-protoporphyrin IX 13-monomethyl ester -> 2 H2O, water + NADP+ + 13(1)-Oxo-magnesium-protoporphyrin IX 13-monomethyl ester  (chloroplast)
   Genes: ATYo_0_3G51850

27. magnesium-protoporphyrin IX monomethyl ester (oxidative) cyclase, EC 1.14.13.81
   NADPH + O2, oxygen + 13(1)-Oxo-magnesium-protoporphyrin IX 13-monomethyl ester -> 2 H2O, water + NADP+ + Divinylprotochlorophyllide  (chloroplast)
   Genes: ATYo_0_3G51850

28. S-adenosyl-L-methionine:magnesium-protoporphyrin-IX O-methyltransferase, EC 2.1.1.11
   S-Adenosylmethionine + Magnesium_protoporphyrin <-> Adenosylhomocysteine + Magnesium protoporphyrin monomethyl ester  (chloroplast)
   Genes: ATYo_0_4G32330

29. glutamate-tRNA synthetase, EC 6.1.1.17
   Adenosine 5-triphosphate + Glutamate + tRNA(Glu) -> Diphosphate, Pyrophosphate + Adenosine 5-monophosphate + L-Glutamyl-tRNA(Glu)  (chloroplast)

Subsystem: porphyrin and chlorophyll metabolism